Pathway: Sulfur cycle - Francisella cf. novicida Fx1
KEGG pathway fcf01320
Organism: Francisella cf. novicida Fx1 (Prokaryotes > Bacteria > other Gammaproteobacteria > Francisella)
The steps and any description are KEGG's general ones. This genome's genes are matched to them by orthology.
Class: Pathway map

Reactions:
Sulfate => Adenylyl sulfate. ATP + Sulfate <=> Diphosphate + Adenylyl sulfate (R00529, EC 2.7.7.4). Catalysed by sulfate adenylyltransferase subunit 1: FNFX1_0958; sulfate adenylyltransferase subunit 2: FNFX1_0962.
Adenylyl sulfate => 3'-Phosphoadenylyl sulfate. ATP + Adenylyl sulfate <=> ADP + 3'-Phosphoadenylyl sulfate (R00509, EC 2.7.1.25). Catalysed by adenylylsulfate kinase: FNFX1_0957.
